Fatty acid synthesis in Ureaplasma urealyticum serovar 12 str ATCC 33696
Subsystem of AGORA2 Ureaplasma urealyticum serovar 12 str ATCC 33696, a genome-scale metabolic model of Ureaplasma urealyticum serovar 12 str ATCC 33696, version 2.01. It holds 48 reactions.

- 3-methylbutanoyl-ACP,isovaleryl-ACP + proton + Malonyl-[acyl-carrier protein] -> 5-methyl-3-oxo-hexanoyl-ACP + acyl carrier protein + Carbon dioxide in the cytosol. 3-methylbutanoyl-ACPmalonyl-[acyl-carrier-protein] C-acyltransferase (decarboxylating) (EC 2.3.1.41), no gene assigned.
- 5-methyl-3-oxo-hexanoyl-ACP + proton + Nicotinamide adenine dinucleotide phosphate - reduced <-> 5-methyl-3-hydroxy-hexanoyl-ACP + Nicotinamide adenine dinucleotide phosphate in the cytosol. 5-methyl-3-oxo-hexanoyl-ACPNADP+ oxidoreductase (EC 1.1.1.100), no gene assigned.
- 5-methyl-3-hydroxy-hexanoyl-ACP -> 5-methyl-trans-hex-2-enoyl-ACP + Water in the cytosol. 5-methyl-3-hydroxy-hexanoyl-ACP hydro-lyase (EC 4.2.1.59), no gene assigned.
- 5-methyl-trans-hex-2-enoyl-ACP + proton + Nicotinamide adenine dinucleotide - reduced -> 5-methyl-hexanoyl-ACP + Nicotinamide adenine dinucleotide in the cytosol. 5-methyl-trans-hex-2-enoyl-ACPNAD+ oxidoreductase (A-specific) (EC 1.3.1.9), no gene assigned.
- 5-methyl-hexanoyl-ACP + proton + Malonyl-[acyl-carrier protein] -> 7-methyl-3-oxo-octanoyl-ACP + acyl carrier protein + Carbon dioxide in the cytosol. 5-methyl-hexanoyl-ACPmalonyl-[acyl-carrier-protein] C-acyltransferase (decarboxylating) (EC 2.3.1.41), no gene assigned.
- 7-methyl-3-oxo-octanoyl-ACP + proton + Nicotinamide adenine dinucleotide phosphate - reduced <-> 7-methyl-3-hydroxy-octanoyl-ACP + Nicotinamide adenine dinucleotide phosphate in the cytosol. 7-methyl-3-oxo-octanoyl-ACPNADP+ oxidoreductase (EC 1.1.1.100), no gene assigned.
- 7-methyl-3-hydroxy-octanoyl-ACP -> 7-methyl-trans-oct-2-enoyl-ACP + Water in the cytosol. 7-methyl-3-hydroxy-octanoyl-ACP hydro-lyase (EC 4.2.1.59), no gene assigned.
- 7-methyl-trans-oct-2-enoyl-ACP + proton + Nicotinamide adenine dinucleotide - reduced -> 7-methyl-octanoyl-ACP + Nicotinamide adenine dinucleotide in the cytosol. 7-methyl-trans-oct-2-enoyl-ACPNAD+ oxidoreductase (A-specific) (EC 1.3.1.9), no gene assigned.
- 7-methyl-octanoyl-ACP + proton + Malonyl-[acyl-carrier protein] -> 9-methyl-3-oxo-decanoyl-ACP + acyl carrier protein + Carbon dioxide in the cytosol. 7-methyl-octanoyl-ACPmalonyl-[acyl-carrier-protein] C-acyltransferase (decarboxylating) (EC 2.3.1.41), no gene assigned.
- 9-methyl-3-oxo-decanoyl-ACP + proton + Nicotinamide adenine dinucleotide phosphate - reduced <-> 9-methyl-3-hydroxy-decanoyl-ACP + Nicotinamide adenine dinucleotide phosphate in the cytosol. 9-methyl-3-oxo-decanoyl-ACPNADP+ oxidoreductase (EC 1.1.1.100), no gene assigned.
- 9-methyl-3-hydroxy-decanoyl-ACP -> 9-methyl-trans-dec-2-enoyl-ACP + Water in the cytosol. 9-methyl-3-hydroxy-decanoyl-ACP hydro-lyase (EC 4.2.1.59), no gene assigned.
- 9-methyl-trans-dec-2-enoyl-ACP + proton + Nicotinamide adenine dinucleotide - reduced -> 9-methyl-decanoyl-ACP + Nicotinamide adenine dinucleotide in the cytosol. 9-methyl-trans-dec-2-enoyl-ACPNAD+ oxidoreductase (A-specific) (EC 1.3.1.9), no gene assigned.
- 9-methyl-decanoyl-ACP + proton + Malonyl-[acyl-carrier protein] -> 11-methyl-3-oxo-dodecanoyl-ACP + acyl carrier protein + Carbon dioxide in the cytosol. 9-methyl-decanoyl-ACPmalonyl-[acyl-carrier-protein] C-acyltransferase (decarboxylating) (EC 2.3.1.41), no gene assigned.
- 11-methyl-3-oxo-dodecanoyl-ACP + proton + Nicotinamide adenine dinucleotide phosphate - reduced <-> 11-methyl-3-hydroxy-dodecanoyl-ACP + Nicotinamide adenine dinucleotide phosphate in the cytosol. 11-methyl-3-oxo-dodecanoyl-ACPNADP+ oxidoreductase (EC 1.1.1.100), no gene assigned.
- 11-methyl-3-hydroxy-dodecanoyl-ACP -> 11-methyl-trans-dodec-2-enoyl-ACP + Water in the cytosol. 11-methyl-3-hydroxy-dodecanoyl-ACP hydro-lyase (EC 4.2.1.59), no gene assigned.
- 11-methyl-trans-dodec-2-enoyl-ACP + proton + Nicotinamide adenine dinucleotide - reduced -> 11-methyl-dodecanoyl-ACP + Nicotinamide adenine dinucleotide in the cytosol. 11-methyl-trans-dodec-2-enoyl-ACPNAD+ oxidoreductase (A-specific) (EC 1.3.1.9), no gene assigned.
- 11-methyl-dodecanoyl-ACP + proton + Malonyl-[acyl-carrier protein] -> 13-methyl-3-oxo-tetra-decanoyl-ACP + acyl carrier protein + Carbon dioxide in the cytosol. 11-methyl-dodecanoyl-ACPmalonyl-[acyl-carrier-protein] C-acyltransferase (decarboxylating) (EC 2.3.1.41), no gene assigned.
- 13-methyl-3-oxo-tetra-decanoyl-ACP + proton + Nicotinamide adenine dinucleotide phosphate - reduced <-> 13-methyl-3-hydroxy-tetra-decanoyl-ACP + Nicotinamide adenine dinucleotide phosphate in the cytosol. 13-methyl-3-oxo-tetra-decanoyl-ACPNADP+ oxidoreductase (EC 1.1.1.100), no gene assigned.
- 13-methyl-3-hydroxy-tetra-decanoyl-ACP -> 13-methyl-trans-tetra-dec-2-enoyl-ACP + Water in the cytosol. 13-methyl-3-hydroxy-tetra-decanoyl-ACP hydro-lyase (EC 4.2.1.59), no gene assigned.
- 13-methyl-trans-tetra-dec-2-enoyl-ACP + proton + Nicotinamide adenine dinucleotide - reduced -> 13-methyl-tetra-decanoyl-ACP + Nicotinamide adenine dinucleotide in the cytosol. 13-methyl-trans-tetra-dec-2-enoyl-ACPNAD+ oxidoreductase (A-specific) (EC 1.3.1.9), no gene assigned.
- 13-methyl-tetra-decanoyl-ACP + proton + Malonyl-[acyl-carrier protein] -> 15-methyl-3-oxo-hexa-decanoyl-ACP + acyl carrier protein + Carbon dioxide in the cytosol. 13-methyl-tetra-decanoyl-ACPmalonyl-[acyl-carrier-protein] C-acyltransferase (decarboxylating) (EC 2.3.1.41), no gene assigned.
- 15-methyl-3-oxo-hexa-decanoyl-ACP + proton + Nicotinamide adenine dinucleotide phosphate - reduced <-> 15-methyl-3-hydroxy-hexa-decanoyl-ACP + Nicotinamide adenine dinucleotide phosphate in the cytosol. 15-methyl-3-oxo-hexa-decanoyl-ACPNADP+ oxidoreductase (EC 1.1.1.100), no gene assigned.
- 15-methyl-3-hydroxy-hexa-decanoyl-ACP -> 15-methyl-trans-hexa-dec-2-enoyl-ACP + Water in the cytosol. 15-methyl-3-hydroxy-hexa-decanoyl-ACP hydro-lyase (EC 4.2.1.59), no gene assigned.
- 15-methyl-trans-hexa-dec-2-enoyl-ACP + proton + Nicotinamide adenine dinucleotide - reduced -> 15-methyl-hexa-decanoyl-ACP + Nicotinamide adenine dinucleotide in the cytosol. 15-methyl-trans-hexa-dec-2-enoyl-ACPNAD+ oxidoreductase (A-specific) (EC 1.3.1.9), no gene assigned.
- 2-methylbutanoyl-ACP,2-methylbutyryl-ACP + proton + Malonyl-[acyl-carrier protein] -> 4-methyl-3-oxo-hexanoyl-ACP + acyl carrier protein + Carbon dioxide in the cytosol. 4-methyl-3-oxo-hexanoyl-ACPmalonyl-[acyl-carrier-protein] C-acyltransferase (decarboxylating) (EC 2.3.1.41), no gene assigned.
- 4-methyl-3-oxo-hexanoyl-ACP + proton + Nicotinamide adenine dinucleotide phosphate - reduced <-> 4-methyl-3-hydroxy-hexanoyl-ACP + Nicotinamide adenine dinucleotide phosphate in the cytosol. 4-methyl-3-oxo-hexanoyl-ACPNADP+ oxidoreductase (EC 1.1.1.100), no gene assigned.
- 4-methyl-3-hydroxy-hexanoyl-ACP -> 4-methyl-trans-hex-2-enoyl-ACP + Water in the cytosol. 4-methyl-3-hydroxy-hexanoyl-ACP hydro-lyase (EC 4.2.1.59), no gene assigned.
- 4-methyl-trans-hex-2-enoyl-ACP + proton + Nicotinamide adenine dinucleotide - reduced -> 4-methyl-hexanoyl-ACP + Nicotinamide adenine dinucleotide in the cytosol. 4-methyl-trans-hex-2-enoyl-ACPNAD+ oxidoreductase (A-specific) (EC 1.3.1.9), no gene assigned.
- 4-methyl-hexanoyl-ACP + proton + Malonyl-[acyl-carrier protein] -> 6-methyl-3-oxo-octanoyl-ACP + acyl carrier protein + Carbon dioxide in the cytosol. 4-methyl-hexanoyl-ACPmalonyl-[acyl-carrier-protein] C-acyltransferase (decarboxylating) (EC 2.3.1.41), no gene assigned.
- 6-methyl-3-oxo-octanoyl-ACP + proton + Nicotinamide adenine dinucleotide phosphate - reduced <-> 6-methyl-3-hydroxy-octanoyl-ACP + Nicotinamide adenine dinucleotide phosphate in the cytosol. 6-methyl-3-oxo-octanoyl-ACPNADP+ oxidoreductase (EC 1.1.1.100), no gene assigned.
- 6-methyl-3-hydroxy-octanoyl-ACP -> 6-methyl-trans-oct-2-enoyl-ACP + Water in the cytosol. 6-methyl-3-hydroxy-octanoyl-ACP hydro-lyase (EC 4.2.1.59), no gene assigned.
- 6-methyl-trans-oct-2-enoyl-ACP + proton + Nicotinamide adenine dinucleotide - reduced -> 6-methyl-octanoyl-ACP + Nicotinamide adenine dinucleotide in the cytosol. 6-methyl-trans-oct-2-enoyl-ACPNAD+ oxidoreductase (A-specific) (EC 1.3.1.9), no gene assigned.
- 6-methyl-octanoyl-ACP + proton + Malonyl-[acyl-carrier protein] -> 8-methyl-3-oxo-decanoyl-ACP + acyl carrier protein + Carbon dioxide in the cytosol. 6-methyl-octanoyl-ACPmalonyl-[acyl-carrier-protein] C-acyltransferase (decarboxylating) (EC 2.3.1.41), no gene assigned.
- 8-methyl-3-oxo-decanoyl-ACP + proton + Nicotinamide adenine dinucleotide phosphate - reduced <-> 8-methyl-3-hydroxy-decanoyl-ACP + Nicotinamide adenine dinucleotide phosphate in the cytosol. 8-methyl-3-oxo-decanoyl-ACPNADP+ oxidoreductase (EC 1.1.1.100), no gene assigned.
- 8-methyl-3-hydroxy-decanoyl-ACP -> 8-methyl-trans-dec-2-enoyl-ACP + Water in the cytosol. 8-methyl-3-hydroxy-decanoyl-ACP hydro-lyase (EC 4.2.1.59), no gene assigned.
- 8-methyl-trans-dec-2-enoyl-ACP + proton + Nicotinamide adenine dinucleotide - reduced -> 8-methyl-decanoyl-ACP + Nicotinamide adenine dinucleotide in the cytosol. 8-methyl-trans-dec-2-enoyl-ACPNAD+ oxidoreductase (A-specific) (EC 1.3.1.9), no gene assigned.
- 8-methyl-decanoyl-ACP + proton + Malonyl-[acyl-carrier protein] -> 10-methyl-3-oxo-dodecanoyl-ACP + acyl carrier protein + Carbon dioxide in the cytosol. 8-methyl-decanoyl-ACPmalonyl-[acyl-carrier-protein] C-acyltransferase (decarboxylating) (EC 2.3.1.41), no gene assigned.
- 10-methyl-3-oxo-dodecanoyl-ACP + proton + Nicotinamide adenine dinucleotide phosphate - reduced <-> 10-methyl-3-hydroxy-dodecanoyl-ACP + Nicotinamide adenine dinucleotide phosphate in the cytosol. 10-methyl-3-oxo-dodecanoyl-ACPNADP+ oxidoreductase (EC 1.1.1.100), no gene assigned.
- 10-methyl-3-hydroxy-dodecanoyl-ACP -> 10-methyl-trans-dodec-2-enoyl-ACP + Water in the cytosol. 10-methyl-3-hydroxy-dodecanoyl-ACP hydro-lyase (EC 4.2.1.59), no gene assigned.
- 10-methyl-trans-dodec-2-enoyl-ACP + proton + Nicotinamide adenine dinucleotide - reduced -> 10-methyl-dodecanoyl-ACP + Nicotinamide adenine dinucleotide in the cytosol. 10-methyl-trans-dodec-2-enoyl-ACPNAD+ oxidoreductase (A-specific) (EC 1.3.1.9), no gene assigned.
- 10-methyl-dodecanoyl-ACP + proton + Malonyl-[acyl-carrier protein] -> 12-methyl-3-oxo-tetra-decanoyl-ACP + acyl carrier protein + Carbon dioxide in the cytosol. 10-methyl-dodecanoyl-ACPmalonyl-[acyl-carrier-protein] C-acyltransferase (decarboxylating) (EC 2.3.1.41), no gene assigned.
- 12-methyl-3-oxo-tetra-decanoyl-ACP + proton + Nicotinamide adenine dinucleotide phosphate - reduced <-> 12-methyl-3-hydroxy-tetra-decanoyl-ACP + Nicotinamide adenine dinucleotide phosphate in the cytosol. 12-methyl-3-oxo-tetra-decanoyl-ACPNADP+ oxidoreductase (EC 1.1.1.100), no gene assigned.
- 12-methyl-3-hydroxy-tetra-decanoyl-ACP -> 12-methyl-trans-tetra-dec-2-enoyl-ACP + Water in the cytosol. 12-methyl-3-hydroxy-tetra-decanoyl-ACP hydro-lyase (EC 4.2.1.59), no gene assigned.
- 12-methyl-trans-tetra-dec-2-enoyl-ACP + proton + Nicotinamide adenine dinucleotide - reduced -> 12-methyl-tetra-decanoyl-ACP + Nicotinamide adenine dinucleotide in the cytosol. 12-methyl-trans-tetra-dec-2-enoyl-ACPNAD+ oxidoreductase (A-specific) (EC 1.3.1.9), no gene assigned.
- 12-methyl-tetra-decanoyl-ACP + proton + Malonyl-[acyl-carrier protein] -> 14-methyl-3-oxo-hexa-decanoyl-ACP + acyl carrier protein + Carbon dioxide in the cytosol. 12-methyl-tetra-decanoyl-ACPmalonyl-[acyl-carrier-protein] C-acyltransferase (decarboxylating) (EC 2.3.1.41), no gene assigned.
- 14-methyl-3-oxo-hexa-decanoyl-ACP + proton + Nicotinamide adenine dinucleotide phosphate - reduced <-> 14-methyl-3-hydroxy-hexa-decanoyl-ACP + Nicotinamide adenine dinucleotide phosphate in the cytosol. 14-methyl-3-oxo-hexa-decanoyl-ACPNADP+ oxidoreductase (EC 1.1.1.100), no gene assigned.
- 14-methyl-3-hydroxy-hexa-decanoyl-ACP -> 14-methyl-trans-hexa-dec-2-enoyl-ACP + Water in the cytosol. 14-methyl-3-hydroxy-hexa-decanoyl-ACP hydro-lyase (EC 4.2.1.59), no gene assigned.
- 14-methyl-trans-hexa-dec-2-enoyl-ACP + proton + Nicotinamide adenine dinucleotide - reduced -> 14-methyl-hexa-decanoyl-ACP + Nicotinamide adenine dinucleotide in the cytosol. 14-methyl-trans-hexa-dec-2-enoyl-ACPNAD+ oxidoreductase (A-specific) (EC 1.3.1.9), no gene assigned.